Pathway: Nitrogen cycle - Streptomyces collinus
KEGG pathway sci01310
Organism: Streptomyces collinus (Prokaryotes > Bacteria > Actinomycetota > Streptomyces)
Derived from the reference map by orthology, which does not show that the pathway is active here.
Only part of this genome's gene assignments is listed here.
Class: Pathway map

## Assimilatory nitrate reduction, nitrate => ammonia (module M00531, partly present)
1) Nitrate => Nitrite. Nitrite + Acceptor + H2O <=> Nitrate + Reduced acceptor (R00798, EC 1.7.99.-). Catalysed by assimilatory nitrate reductase electron transfer subunit: B446_12765; assimilatory nitrate reductase catalytic subunit: B446_12740.
2) Nitrite => Ammonia. Ammonia + 3 NAD+ + 2 H2O <=> Nitrite + 3 NADH + 3 H+ (R00787, EC 1.7.1.15). Catalysed by nitrite reductase (NADH) large subunit: B446_12770; nitrite reductase (NADH) small subunit: B446_12775.
